MAGs_co_1366 (ParkinsonLab/ChickenGIT_modeling): UTP and CTP dephosphorylation II
Organism: an organism or community that the file does not name
5 reactions and 4 genes.

reaction | equation | compartment | EC | gene rule | PMID
ATP phosphohydrolase (protein-secreting) | H2O + ATP => Phosphate + H+ + ADP | cytosol | 7.1.2.2, 3.6.3.14 | (MAGs_co_1366_fna11_14711_16237 and MAGs_co_1366_fna11_17390_18766) or MAGs_co_1366_fna32_7445_5724 or MAGs_co_1366_fna59_6379_4676 | -
UTP phosphohydrolase | H2O + UTP => Phosphate + H+ + UDP | cytosol | 3.6.1.15 | - | -
GTP phosphohydrolase (vesicle-releasing) | H2O + GTP => Phosphate + H+ + GDP | cytosol | 3.6.1.15 | - | -
CTP phosphohydrolase | H2O + CTP => Phosphate + H+ + CDP | cytosol | 3.6.1.15 | - | -
ITP phosphohydrolase | H2O + ITP => Phosphate + H+ + IDP | cytosol | 3.6.1.15 | - | -

Genes: MAGs_co_1366_fna11_14711_16237, MAGs_co_1366_fna11_17390_18766, MAGs_co_1366_fna32_7445_5724, MAGs_co_1366_fna59_6379_4676